Oscillatoria-nigro-viridis (paromita98/RECONSTRUCTION-OF-GENOME-SCALE-METABOLIC-MODEL): L-aspartate biosynthesis
Organism: an organism or community that the file does not name
7 reactions and 3 genes.

1. L-Aspartate:2-oxoglutarate aminotransferase, EC 2.6.1.1
   2-Oxoglutarate + L-Aspartate ⇌ L-Glutamate + Oxaloacetate  (cytosol)
   Genes: NC_019729_1_1965536_1966696
   KEGG R00355; MetaNetX MNXR96079

2. L-Phenylalanine:2-oxoglutarate aminotransferase, EC 2.6.1.1, 2.6.1.57, 2.6.1.27
   2-Oxoglutarate + L-Phenylalanine ⇌ L-Glutamate + Phenylpyruvate  (cytosol)
   Genes: NC_019729_1_1965536_1966696 or NC_019729_1_4043590_4044735
   MetaNetX MNXR102631

3. L-Tyrosine:2-oxoglutarate aminotransferase, EC 2.6.1.1
   2-Oxoglutarate + L-Tyrosine ⇌ L-Glutamate + p-hydroxyphenylpyruvate  (cytosol)
   Genes: NC_019729_1_1965536_1966696 or NC_019729_1_4043590_4044735
   KEGG R00734; MetaNetX MNXR105000

4. L-Cysteine:2-oxoglutarate aminotransferase, EC 2.6.1.1
   2-Oxoglutarate + L-Cysteine ⇌ L-Glutamate + Mercaptopyruvate  (cytosol)
   Genes: NC_019729_1_1965536_1966696 or NC_019729_1_7356556_7355411
   KEGG R00895, R00896; MetaNetX MNXR96990

5. L-Cysteate:2-oxoglutarate aminotransferase, EC 2.6.1.1
   2-Oxoglutarate + L-Cysteate ⇌ L-Glutamate + 3-Sulfopyruvate  (cytosol)
   Genes: NC_019729_1_1965536_1966696
   KEGG R02433; MetaNetX MNXR95161

6. 3-Sulfino-L-alanine:2-oxoglutarate aminotransferase, EC 2.6.1.1
   2-Oxoglutarate + 3-Sulfinoalanine ⇌ L-Glutamate + 3-Sulfinopyruvate  (cytosol)
   Genes: NC_019729_1_1965536_1966696
   KEGG R02619; MetaNetX MNXR107620

7. L-erythro-4-Hydroxyglutamate:2-oxoglutarate aminotransferase, EC 2.6.1.1
   2-Oxoglutarate + (2S,4R)-2-amino-4-hydroxypentanedioate ⇌ L-Glutamate + (2R)-2-hydroxy-4-oxopentanedioate  (cytosol)
   Genes: NC_019729_1_1965536_1966696